Gut microbiome atlas model msp_0273: One carbon pool by folate
Organism: [Clostridium] sp. CAG:510 (metagenomic species pangenome msp_0273)
14 reactions.
The model file names no subsystems; reactions are grouped by the subsystem or pathway that their identifiers have in BiGG, VMH, KEGG or MetaCyc, so a group may be only a fragment of its pathway.

reaction | equation | compartment | EC | gene rule | PMID
5,6,7,8-Tetrahydrofolate:NAD+ oxidoreductase | NADH + H+ + Dihydrofolate → NAD + Tetrahydrofolate | cytosol | 1.5.1.3 | - | -
Formate:tetrahydrofolate ligase (ADP-forming) | ATP + Formate + Tetrahydrofolate → ADP + Phosphate + 10-Formyltetrahydrofolate | cytosol | 3.5.4.9, 6.3.4.3 | - | -
5,10-Methenyltetrahydrofolate 5-hydrolase(decyclizing) | H2O + 5-10-Methenyltetrahydrofolate ⇌ H+ + 10-Formyltetrahydrofolate | cytosol | 3.5.4.9, 6.3.4.3 | - | -
10-Formyltetrahydrofolate:L-methionyl-tRNA N-formyltransferase | 10-Formyltetrahydrofolate + L-Methionyl-tRNA → H+ + Tetrahydrofolate + N-Formylmethionyl-tRNA | cytosol | 2.1.2.9 | - | -
dihydrofolate reductase | 2 NADP + Tetrahydrofolate → 2 NADPH + 2 H+ + Folate | cytosol | 1.5.1.3 | - | -
5,6,7,8-Tetrahydrofolate:NAD+ oxidoreductase | 2 NAD + Tetrahydrofolate ⇌ 2 NADH + 2 H+ + Folate | cytosol | 1.5.1.3 | - | -
5,6,7,8-Tetrahydrofolate:NADP+ oxidoreductase | NADPH + H+ + Dihydrofolate → NADP + Tetrahydrofolate | cytosol | 1.5.1.3 | - | -
5,10-methylenetetrahydrofolate:NADP+ oxidoreductase | NADP + 5-10-Methylenetetrahydrofolate ⇌ NADPH + 5-10-Methenyltetrahydrofolate | cytosol | 1.5.1.5 | - | -
rxn03005 | H2O + 5-10-Methenyltetrahydrofolate + GAR → 2 H+ + Tetrahydrofolate + N-Formyl-GAR | cytosol | 2.1.2.2 | - | -
5-methyltetrahydrofolate:NADP+ oxidoreductase | NADPH + H+ + 5-10-Methylenetetrahydrofolate → NADP + 5-Methyltetrahydrofolate | cytosol | 1.5.1.20, 1.7.99.5 | - | -
Dihydrofolate:NAD+ oxidoreductase | NAD + Dihydrofolate → NADH + H+ + Folate | cytosol | 1.5.1.3 | - | -
Dihydrofolate:NADP+ oxidoreductase | NADP + Dihydrofolate → NADPH + H+ + Folate | cytosol | 1.5.1.3 | - | -
5-Formyltetrahydrofolate cyclo-ligase (ADP-forming) | ATP + 5-Formyltetrahydrofolate → ADP + Phosphate + 5-10-Methenyltetrahydrofolate | cytosol | 6.3.3.2 | - | -
5-methyltetrahydrofolate:NAD+ oxidoreductase | NADH + H+ + 5-10-Methylenetetrahydrofolate → NAD + 5-Methyltetrahydrofolate | cytosol | 1.5.1.20 | - | -